862517.3 (emmamglass/ProbioticsAndWomensHealth): One carbon pool by folate
Organism: Peptoniphilus duerdenii ATCC BAA-1640
10 reactions and 11 genes.
The model file names no subsystems; reactions are grouped by the subsystem or pathway that their identifiers have in BiGG, VMH, KEGG or MetaCyc, so a group may be only a fragment of its pathway.
Gene identifiers with a prefix, such as lki:LKI_09915, appear to be sequence matches in KEGG and can belong to other species.

1. 5-Formyltetrahydrofolate Cyclo-Ligase (rxn32228_c), EC 6.3.3.2
   5-Formyltetrahydrofolate + ATP -> 5-10-Methenyltetrahydrofolate + ADP + Phosphate  (cytosol)
   Genes: lki:LKI_09915 or lpil:LIP_0154 or lacy:A4V08_20560

2. N2-Formyl-N1-(5-phospho-D-ribosyl)glycinamide formyltransferase (rxn35343_c), EC 2.1.2.2
   N-Formyl-GAR + 2 H+ + Tetrahydrofolate <-> GAR + H2O + 5-10-Methenyltetrahydrofolate  (cytosol)
   Genes: phar:NCTC13077_01024

3. 5-Formiminotetrahydrofolate ammonia-lyase (cyclizing) (rxn01654_c), EC 4.3.1.4
   5-Formiminotetrahydrofolate + 2 H+ <-> NH3 + 5-10-Methenyltetrahydrofolate  (cytosol)
   Genes: acf:AciM339_1462

4. Methenyltetrahydrofolate Cyclohydrolase (rxn35246_c), EC 3.5.4.9
   H+ + 10-Formyltetrahydrofolate <-> H2O + 5-10-Methenyltetrahydrofolate  (cytosol)
   Genes: cbut:ATN24_12015

5. Methylenetetrahydrofolate Dehydrogenase (Nadp+) (rxn32777_c), EC 1.5.1.5
   NADPH + 5-10-Methenyltetrahydrofolate <-> NADP + 5-10-Methylenetetrahydrofolate  (cytosol)
   Genes: cbut:ATN24_12015

6. 5-Methyltetrahydrofolate:Nad+ Oxidoreductase (rxn35346_c), EC 1.5.1.20
   NADH + H+ + 5-10-Methylenetetrahydrofolate <-> 5-Methyltetrahydrofolate + NAD  (cytosol)
   Genes: bbar:RHAL1_02630

7. 5,10-methylenetetrahydrofolate reductase (FADH)-(NADP) (rxn31870_c), EC 1.5.1.20
   NADPH + H+ + 5-10-Methylenetetrahydrofolate <-> NADP + 5-Methyltetrahydrofolate  (cytosol)
   Genes: bbar:RHAL1_02630

8. 5-Formyltetrahydrofolate:L-glutamate N-formiminotransferase (rxn02283_c), EC 2.1.2.5
   L-Glutamate + 5-Formyltetrahydrofolate -> N-Formyl-L-glutamate + H+ + Tetrahydrofolate  (cytosol)
   Genes: acf:AciM339_1462

9. 10-Formyltetrahydrofolate:L-methionyl-tRNA N-formyltransferase (rxn30128_c), EC 2.1.2.9
   10-Formyltetrahydrofolate + L-Methionyl-tRNA <-> N-Formylmethionyl-tRNA + H+ + Tetrahydrofolate  (cytosol)
   Genes: ped:ING2D1G_0593 or eat:EAT1b_2867 or srb:P148_SR1C001G0826

10. Formate--Tetrahydrofolate Ligase (rxn31923_c), EC 6.3.4.3
   ATP + Formate + Tetrahydrofolate <-> ADP + Phosphate + 10-Formyltetrahydrofolate  (cytosol)
   Genes: crs:FQB35_12580